One subsystem of 1895719.0 (lanl/friendlyNets), a genome-scale metabolic model of Bacteroidales bacterium 45-6: 14 reactions and 11 genes.
The model file names no subsystems; reactions are grouped by the subsystem or pathway that their identifiers have in BiGG, VMH, KEGG or MetaCyc, so a group may be only a fragment of its pathway.

1. acetyl-CoA:L-serine O-acetyltransferase, EC 2.3.1.30
   Acetyl-CoA + L-Serine => CoA + O-Acetyl-L-serine  (cytosol)
   Genes: OJU49777.1 or OJU54285.1

2. O3-acetyl-L-serine:hydrogen-sulfide 2-amino-2-carboxyethyltransferase, EC 2.5.1.47, 2.5.1.65
   H2S + O-Acetyl-L-serine => Acetate + L-Cysteine  (cytosol)
   Genes: OJU42937.1 or OJU55095.1

3. O3-Acetyl-L-serine acetate-lyase (adding hydrogen sulfide), EC 2.5.1.47, 2.5.1.48
   S-sulfocysteine + Acetate + H+ => H2S2O3 + O-Acetyl-L-serine  (cytosol)

4. O-acetyl-L-homoserine acetate-lyase (L-homocysteine forming)
   O-Acetyl-L-homoserine + H2S2O3 + trdrd => Acetate + H+ + Sulfite + Homocysteine + trdox  (cytosol)
   Genes: OJU53856.1

5. S-Adenosyl-L-homocysteine hydrolase, EC 3.3.1.1
   H2O + S-Adenosyl-homocysteine <=> Homocysteine + Adenosine  (cytosol)
   Genes: OJU55372.1

6. 5-Methyltetrahydrofolate:L-homocysteine S-methyltransferase, EC 2.1.1.13
   Homocysteine + 5-Methyltetrahydrofolate => L-Methionine + Tetrahydrofolate  (cytosol)

7. ATP:L-methionine S-adenosyltransferase, EC 2.5.1.6
   L-Methionine + H2O + ATP => S-Adenosyl-L-methionine + Phosphate + PPi + H+  (cytosol)
   Genes: OJU53050.1

8. L-methionine:oxidized-thioredoxin S-oxidoreductase, EC 1.8.4.13, 1.8.4.14
   H2O + L-Methionine + trdox <=> L-Methionine S-oxide + trdrd  (cytosol)
   Genes: OJU38499.1

9. L-Cysteine:2-oxoglutarate aminotransferase, EC 2.6.1.1, 2.6.1.3
   2-Oxoglutarate + L-Cysteine <=> Mercaptopyruvate + L-Glutamate  (cytosol)
   Genes: OJU49016.1 or OJU38968.1

10. O-Succinyl-L-homoserine succinate-lyase (adding cysteine), EC 2.5.1.48, 4.2.99.9
   L-Cysteine + O-Succinyl-L-homoserine <=> (2R)-2-azaniumyl-4-{[(2R)-2-azaniumyl-2-carboxylatoethyl]sulfanyl}butanoate + Succinate + H+  (cytosol)
   Genes: OJU53856.1

11. O-acetyl-L-homoserine:hydrogen sulfide S-(3-amino-3-carboxypropyl)transferase, EC 2.5.1.49, 4.2.99.10
   H2S + O-Acetyl-L-homoserine => Acetate + Homocysteine  (cytosol)
   Genes: OJU53856.1

12. Succinyl-CoA:L-homoserine O-succinyltransferase, EC 2.3.1.46
   Succinyl-CoA + L-Homoserine => CoA + O-Succinyl-L-homoserine  (cytosol)
   Genes: OJU42747.1

13. O4-succinyl-L-homoserine:hydrogen sulfide S-(3-amino-3-carboxypropyl)transferase, EC 2.5.1.-, 2.5.1.48
   O-Succinyl-L-homoserine + H2S => Succinate + Homocysteine  (cytosol)
   Genes: OJU53856.1

14. Coenzyme A:oxidized-glutathione oxidoreductase, EC 1.8.4.3
   L-Cystine + Sulfate => L-Cysteine + S-sulfocysteine  (cytosol)

Subsystem: Cysteine and methionine metabolism